One subsystem of KBase model GCF_000212695.1, a genome-scale metabolic model of Cellulomonas fimi ATCC 484: 7 reactions and 9 genes.
The model file names no subsystems; reactions are grouped by the subsystem or pathway that their identifiers have in BiGG, VMH, KEGG or MetaCyc, so a group may be only a fragment of its pathway.

1. (S)-3-Hydroxybutanoyl-CoA:NAD+ oxidoreductase, EC 1.1.1.211, 1.1.1.35
   NAD + (S)-3-Hydroxybutyryl-CoA <-> NADH + H+ + Acetoacetyl-CoA  (cytosol)
   Genes: CELF_RS10750
   KEGG R01975

2. Acetyl-CoA:acetyl-CoA C-acetyltransferase, EC 2.3.1.9
   2 Acetyl-CoA <-> CoA + Acetoacetyl-CoA  (cytosol)
   Genes: (CELF_RS10745 and CELF_RS15135 and CELF_RS13260 and CELF_RS16125 and CELF_RS12950) or (CELF_RS16125 and CELF_RS12950 and CELF_RS15135 and CELF_RS13260)
   KEGG R00238

3. acyl-CoA dehydrogenase (octanoyl-CoA)
   NADH + H+ + (2E)-Octenoyl-CoA -> NAD + Octanoyl-CoA  (cytosol)
   Genes: CELF_RS09375

4. acyl-CoA dehydrogenase (tetradecanoyl-CoA)
   NADH + H+ + (2E)-Tetradecenoyl-CoA -> NAD + Myristoyl-CoA  (cytosol)
   Genes: CELF_RS09375

5. (S)-3-Hydroxybutanoyl-CoA 3-epimerase, EC 5.1.2.3
   (S)-3-Hydroxybutyryl-CoA <-> (R)-3-Hydroxybutanoyl-CoA  (cytosol)
   Genes: CELF_RS10750
   KEGG R03276

6. (S)-3-Hydroxybutanoyl-CoA hydro-lyase, EC 4.2.1.-, 4.2.1.17, 4.2.1.55
   (S)-3-Hydroxybutyryl-CoA <-> H2O + Crotonyl-CoA  (cytosol)
   Genes: CELF_RS13255 and CELF_RS10750
   KEGG R03026

7. Butanoyl-CoA:oxygen 2-oxidoreductase, EC 1.3.3.6, 1.3.8.1, 1.3.99.-
   Crotonyl-CoA + FADH2 -> FAD + H+ + Butyryl-CoA  (cytosol)
   Genes: CELF_RS12905
   KEGG R01175

Genes: CELF_RS10750, CELF_RS10745, CELF_RS15135, CELF_RS13260, CELF_RS16125, CELF_RS12950, CELF_RS09375, CELF_RS12905, CELF_RS13255

Subsystem: Fatty Acid Degradation